Lipopolysaccharide biosynthesis in an organism or community that the file does not name
Subsystem of Bacteroides vulgatus ERR1022358 (petemeng/metagenomics-best-practices), a genome-scale metabolic model of an organism or community that the file does not name. It holds 4 reactions and 3 genes.
The model file names no subsystems; reactions are grouped by the subsystem or pathway that their identifiers have in BiGG, VMH, KEGG or MetaCyc, so a group may be only a fragment of its pathway.

1. 3-deoxy-D-manno-octulosonic acid transferase (CDOSKT), EC 2.4.99.13
   CMP-3-deoxy-D-manno-octulosonate + KDO-lipid IV(A) <-> CMP + H+ + KDO(2)-lipid IV(A)  (cytosol)

2. 3-deoxy-D-manno-octulosonic-acid 8-phosphate synthease, reversible (KDOPSr), EC 2.5.1.55
   D-Arabinose 5-phosphate + H2O + Phosphoenolpyruvate <-> 3-Deoxy-D-manno-octulosonate 8-phosphate + phosphate  (cytosol)
   Genes: ERR1022358.contigs.RAST.CDS.4280

3. sedoheptulose 7-phosphate isomerase (reversible) (S7PIr), EC 5.3.1.-
   Sedoheptulose 7-phosphate <-> D-Glycero-D-manno-heptose 7-phosphate  (cytosol)

4. dTDP-4-dehydrorhamnose reductase, reversible (TDPDRRr), EC 1.1.1.133
   dTDP-4-dehydro-6-deoxy-L-mannose(2-) + H+ + NADPH <-> dTDP-L-rhamnose + NADP+  (cytosol)
   Genes: ERR1022358.contigs.RAST.CDS.545 or ERR1022358.contigs.RAST.CDS.2238